iCW773_fyc (ziyuanzu/PYF): Glycolysis / Gluconeogenesis
Organism: Corynebacterium glutamicum ATCC 13032
18 reactions and 25 genes.
The model file names no subsystems; reactions are grouped by the subsystem or pathway that their identifiers have in BiGG, VMH, KEGG or MetaCyc, so a group may be only a fragment of its pathway.

1. hexokinase (D_glucose:ATP), EC 2.7.1.1, 2.7.1.2
   ATP + D_Glucose → ADP + D_Glucose 6-phosphate + H+  (cytosol)
   Genes: cg2399

2. glucose-6-phosphate isomerase, EC 5.3.1.9
   D_Glucose 6-phosphate → D_Fructose 6-phosphate  (cytosol)
   Genes: cg0973

3. phosphofructokinase, EC 2.7.1.11
   ATP + D_Fructose 6-phosphate → ADP + D_Fructose 1,6_Bisphosphate + H+  (cytosol)
   Genes: cg1409

4. fructose_Bisphosphate aldolase, EC 4.1.2.13
   D_Fructose 1,6_Bisphosphate → Dihydroxyacetone phosphate + Glyceraldehyde 3-phosphate  (cytosol)
   Genes: cg3068

5. triose-phosphate isomerase, EC 5.3.1.1
   Dihydroxyacetone phosphate → Glyceraldehyde 3-phosphate  (cytosol)
   Genes: cg1789

6. glyceraldehyde-3-phosphate dehydrogenase, EC 1.2.1.12, 1.2.1.59
   Glyceraldehyde 3-phosphate + NAD+ + Phosphate → 3-Phospho_D_glyceroyl phosphate + H+ + NADH  (cytosol)
   Genes: cg1069 or cg1791

7. phosphoglycerate kinase, EC 2.7.2.3
   3-Phospho_D_glyceroyl phosphate + ADP → 3-Phospho D glycerate + ATP  (cytosol)
   Genes: cg1790

8. phosphoglycerate mutase, EC 5.4.2.1, 5.4.2.11, 5.4.2.12
   3-Phospho D glycerate → D_Glycerate 2-phosphate  (cytosol)
   Genes: cg1204 or cg2455 or cg2581 or cg3506 or cg0482

9. enolase, EC 4.2.1.11
   D_Glycerate 2-phosphate → H2O + Phosphoenolpyruvate  (cytosol)
   Genes: cg1111

10. pyruvate kinase, EC 2.7.1.40
   ADP + H+ + Phosphoenolpyruvate → ATP + Pyruvate  (cytosol)
   Genes: cg2291 or cg3218

11. pyruvate dehydrogenase, EC 1.2.1, 1.2.1.51, 1.2.4.1
   CoA + NAD+ + Pyruvate → AcetyL_CoA + CO2 + NADH  (cytosol)
   Genes: cg2466

12. phosphoenolpyruvate synthase, EC 2.7.9.2
   ATP + H2O + Pyruvate → AMP + 2 H+ + Phosphoenolpyruvate + Phosphate  (cytosol)
   Genes: cg0642 and cg0645

13. fructose_Bisphosphatase, EC 3.1.3.11
   D_Fructose 1,6_Bisphosphate + H2O → D_Fructose 6-phosphate + Phosphate  (cytosol)
   Genes: cg1157

14. 1,4-alpha-glucan branching enzyme (glycogen -> bglycogen), EC 2.4.1.18
   Glycogen → branching glycogen  (cytosol)
   Genes: cg1381

15. glycogen phosphorylase, EC 2.4.1.1
   branching glycogen + Phosphate → D_Glucose 1-phosphate  (cytosol)
   Genes: cg1479 or cg2289

16. glucose-1-phosphate adenylyltransferase, EC 2.7.7.27
   ATP + D_Glucose 1-phosphate + H+ → ADPglucose + Diphosphate  (cytosol)
   Genes: cg1269

17. glycogen synthase (ADPGlc), EC 2.4.1.21
   ADPglucose → ADP + Glycogen + H+  (cytosol)
   Genes: cg1268

18. glycogen phosphorylase
   Glycogen + Phosphate → D_Glucose 1-phosphate  (cytosol)
   Genes: cg1479 or cg2289